blankName (saracardoso/Metabolic_Models): Vitamin E metabolism
Organism: Homo sapiens
45 reactions and 55 genes.

1. MAR06426, EC 1.14.13.30
   alpha-tocotrienol + H+ + NADPH + O2 => 13-hydroxy-alpha-tocotrienol + H2O + NADP+  (cytosol)
   Genes: CYP4F11 or CYP4F22 or CYP4F2 or CYP4F8 or CYP4F3
   Evidence: PMID 11997390, 10191290, 12368403, 11997390, 10191290, 12368403
   MetaNetX MNXR103914

2. MAR06428, EC 1.14.13.30
   13-hydroxy-alpha-tocotrienol + H+ + 2 NADPH + 2 O2 => 13-carboxy-alpha-tocotrienol + 3 H2O + 2 NADP+  (cytosol)
   Genes: CYP4F11 or CYP4F22 or CYP4F2 or CYP4F8 or CYP4F3
   Evidence: PMID 10191290, 11997390, 12368403, 11997390, 12368403, 10191290
   MetaNetX MNXR103886

3. MAR06427, EC 1.14.13.30
   alpha-tocotrienol + H+ + NADPH + O2 => 13-hydroxy-alpha-tocotrienol + H2O + NADP+  (endoplasmic reticulum)
   Genes: CYP4F11 or CYP4F22 or CYP4F2 or CYP4F8 or CYP4F3
   Evidence: PMID 11997390, 10191290, 12368403, 11997390, 10191290, 12368403
   MetaNetX MNXR103914 Closed in the default model.

4. MAR06429, EC 1.14.13.30
   13-hydroxy-alpha-tocotrienol + H+ + 2 NADPH + 2 O2 => 13-carboxy-alpha-tocotrienol + 3 H2O + 2 NADP+  (endoplasmic reticulum)
   Genes: CYP4F11 or CYP4F22 or CYP4F2 or CYP4F8 or CYP4F3
   Evidence: PMID 10191290, 11997390, 12368403, 11997390, 12368403, 10191290
   MetaNetX MNXR103886 Closed in the default model.

5. MAR06432, EC 1.1.1.35, 1.3.3.6, 2.3.1.154, 2.3.1.16, 3.1.2.2, 4.2.1.17, 5.1.99.4, 6.2.1.-
   13-carboxy-alpha-tocotrienol + ATP + CoA + 2 H2O + NAD+ => 11-carboxy-alpha-tocotrienol + AMP + 2 H+ + NADH + PPi + propanoyl-CoA  (mitochondria)
   Genes: ACAA1 or HSD17B10 or HADHA or ACOX3 or ACOT7 or ACOT8 or ACOT2 or ECHS1 or SLC27A1 or HSD17B4 or BAAT or HADHB or HADH or SLC27A2 or SLC27A3 or AASDH or ACOX1 or ACSF2 or SLC27A4 or ACAA2 or ACSF3 or ACOT4 or ACOT1 or AMACR

6. MAR06433, EC 1.1.1.35, 1.3.1.34, 1.3.3.6, 2.3.1.16, 3.1.2.2, 3.1.2.27, 4.2.1.17, 5.1.99.4, 5.3.3.8, 6.2.1.-
   11-carboxy-alpha-tocotrienol + ATP + CoA + 2 H2O + NAD+ + O2 => 9-carboxy-alpha-tocotrienol + acetyl-CoA + AMP + 2 H+ + H2O2 + NADH + PPi  (mitochondria)
   Genes: ACAA1 or HSD17B10 or HADHA or ACOX3 or ACOT7 or ACOT8 or DECR1 or ACOT2 or ECHS1 or SLC27A1 or HSD17B4 or BAAT or HADHB or HADH or SLC27A2 or SLC27A3 or AASDH or ACOX1 or ACSF2 or SLC27A4 or ACAA2 or ECI1 or ACSF3 or ACOT4 or ACOT1 or ECI2 or AMACR or DECR2

7. MAR06434
   9-carboxy-alpha-tocotrienol + ATP + CoA + 2 H2O + NAD+ => 7-carboxy-alpha-tocotrienol + AMP + 2 H+ + NADH + PPi + propanoyl-CoA  (mitochondria)

8. MAR06435, EC 1.1.1.35, 1.3.1.34, 1.3.3.6, 2.3.1.16, 3.1.2.2, 3.1.2.27, 4.2.1.17, 5.1.99.4, 5.3.3.8, 6.2.1.-
   7-carboxy-alpha-tocotrienol + ATP + CoA + 2 H2O + O2 => 5-carboxy-alpha-chromanol + acetyl-CoA + AMP + H+ + H2O2 + PPi  (mitochondria)
   Genes: ACAA1 or HSD17B10 or HADHA or ACOX3 or ACOT7 or ACOT8 or DECR1 or ACOT2 or ECHS1 or SLC27A1 or HSD17B4 or BAAT or HADHB or HADH or SLC27A2 or SLC27A3 or AASDH or ACOX1 or ACSF2 or SLC27A4 or ACAA2 or ECI1 or ACSF3 or ACOT4 or ACOT1 or ECI2 or AMACR or DECR2

9. MAR06436, EC 1.1.1.35, 1.3.3.6, 2.3.1.154, 2.3.1.16, 3.1.2.2, 4.2.1.17, 5.1.99.4, 6.2.1.-
   5-carboxy-alpha-chromanol + ATP + CoA + 2 H2O + NAD+ + O2 => 3-carboxy-alpha-chromanol + AMP + 2 H+ + H2O2 + NADH + PPi + propanoyl-CoA  (mitochondria)
   Genes: ACAA1 or HSD17B10 or HADHA or ACOX3 or ACOT7 or ACOT8 or ACOT2 or ECHS1 or SLC27A1 or HSD17B4 or BAAT or HADHB or HADH or SLC27A2 or SLC27A3 or AASDH or ACOX1 or ACSF2 or SLC27A4 or ACAA2 or ACSF3 or ACOT4 or ACOT1 or AMACR

10. MAR06441, EC 1.14.13.30
   gamma-tocotrienol + H+ + NADPH + O2 => 13-hydroxy-gamma-tocotrienol + H2O + NADP+  (cytosol)
   Genes: CYP4F11 or CYP4F22 or CYP4F2 or CYP4F8 or CYP4F3
   Evidence: PMID 11997390, 10191290, 12368403, 11997390, 10191290, 12368403

11. MAR06443, EC 1.14.13.30
   13-hydroxy-gamma-tocotrienol + H+ + 2 NADPH + 2 O2 => 13-carboxy-gamma-tocotrienol + 3 H2O + 2 NADP+  (cytosol)
   Genes: CYP4F11 or CYP4F22 or CYP4F2 or CYP4F8 or CYP4F3
   Evidence: PMID 11997390, 10191290, 12368403, 11997390, 10191290, 12368403
   MetaNetX MNXR103906

12. MAR06442, EC 1.14.13.30
   gamma-tocotrienol + H+ + NADPH + O2 => 13-hydroxy-gamma-tocotrienol + H2O + NADP+  (endoplasmic reticulum)
   Genes: CYP4F11 or CYP4F22 or CYP4F2 or CYP4F8 or CYP4F3
   Evidence: PMID 11997390, 10191290, 12368403, 11997390, 10191290, 12368403 Closed in the default model.

13. MAR06444, EC 1.14.13.30
   13-hydroxy-gamma-tocotrienol + H+ + 2 NADPH + 2 O2 => 13-carboxy-gamma-tocotrienol + 3 H2O + 2 NADP+  (endoplasmic reticulum)
   Genes: CYP4F11 or CYP4F22 or CYP4F2 or CYP4F8 or CYP4F3
   Evidence: PMID 11997390, 10191290, 12368403, 11997390, 10191290, 12368403
   MetaNetX MNXR103906 Closed in the default model.

14. MAR06447
   13-carboxy-gamma-tocotrienol + ATP + CoA + 2 H2O + NAD+ => 11-carboxy-gamma-tocotrienol + AMP + 2 H+ + NADH + PPi + propanoyl-CoA  (mitochondria)

15. MAR06448, EC 1.1.1.35, 1.3.1.34, 1.3.3.6, 2.3.1.16, 3.1.2.2, 3.1.2.27, 4.2.1.17, 5.1.99.4, 5.3.3.8, 6.2.1.-
   11-carboxy-gamma-tocotrienol + ATP + CoA + 2 H2O + NAD+ + O2 => 9-carboxy-gamma-tocotrienol + acetyl-CoA + AMP + 2 H+ + H2O2 + NADH + PPi  (mitochondria)
   Genes: ACAA1 or HSD17B10 or HADHA or ACOX3 or ACOT7 or ACOT8 or DECR1 or ACOT2 or ECHS1 or SLC27A1 or HSD17B4 or BAAT or HADHB or HADH or SLC27A2 or SLC27A3 or AASDH or ACOX1 or ACSF2 or SLC27A4 or ACAA2 or ECI1 or ACSF3 or ACOT4 or ACOT1 or ECI2 or AMACR or DECR2

16. MAR06450, EC 1.1.1.35, 1.3.3.6, 2.3.1.154, 2.3.1.16, 3.1.2.2, 4.2.1.17, 5.1.99.4, 6.2.1.-
   9-carboxy-gamma-tocotrienol + ATP + CoA + 2 H2O + NAD+ => 7-carboxy-gamma-tocotrienol + AMP + 2 H+ + NADH + PPi + propanoyl-CoA  (mitochondria)
   Genes: ACAA1 or HSD17B10 or HADHA or ACOX3 or ACOT7 or ACOT8 or ACOT2 or ECHS1 or SLC27A1 or HSD17B4 or BAAT or HADHB or HADH or SLC27A2 or SLC27A3 or AASDH or ACOX1 or ACSF2 or SLC27A4 or ACAA2 or ACSF3 or ACOT4 or ACOT1 or AMACR

17. MAR06451, EC 1.1.1.35, 1.3.1.34, 1.3.3.6, 2.3.1.16, 3.1.2.2, 3.1.2.27, 4.2.1.17, 5.1.99.4, 5.3.3.8, 6.2.1.-
   7-carboxy-gamma-tocotrienol + ATP + CoA + 2 H2O + O2 => 5-carboxy-gamma-chromanol + acetyl-CoA + AMP + H+ + H2O2 + PPi  (mitochondria)
   Genes: ACAA1 or HSD17B10 or HADHA or ACOX3 or ACOT7 or ACOT8 or DECR1 or ACOT2 or ECHS1 or SLC27A1 or HSD17B4 or BAAT or HADHB or HADH or SLC27A2 or SLC27A3 or AASDH or ACOX1 or ACSF2 or SLC27A4 or ACAA2 or ECI1 or ACSF3 or ACOT4 or ACOT1 or ECI2 or AMACR or DECR2

18. MAR06453, EC 1.1.1.35, 1.3.3.6, 2.3.1.154, 2.3.1.16, 3.1.2.2, 4.2.1.17, 5.1.99.4, 6.2.1.-
   5-carboxy-gamma-chromanol + ATP + CoA + 2 H2O + NAD+ + O2 => AMP + gamma-carboxyethyl-hydroxychroman + 2 H+ + H2O2 + NADH + PPi + propanoyl-CoA  (mitochondria)
   Genes: ACAA1 or HSD17B10 or HADHA or ACOX3 or ACOT7 or ACOT8 or ACOT2 or ECHS1 or SLC27A1 or HSD17B4 or BAAT or HADHB or HADH or SLC27A2 or SLC27A3 or AASDH or ACOX1 or ACSF2 or SLC27A4 or ACAA2 or ACSF3 or ACOT4 or ACOT1 or AMACR

19. MAR06459
   5-nitro-gamma-tocopherol <=> gamma-tocopheroxyl-radical + nitrite  (cytosol)
   Evidence: PMID 11890747, 9789014
   MetaNetX MNXR103719

20. MAR06456
   gamma-tocopheroxyl-radical + H+ <=> gamma-tocopherol  (cytosol)
   Evidence: PMID 9789014

21. MAR06460
   5-nitro-gamma-tocopherol + H2O <=> gamma-tocopherol + H+ + peroxynitrite  (cytosol)
   Evidence: PMID 11890747
   MetaNetX MNXR103760

22. MAR06464, EC 1.14.13.30
   gamma-tocopherol + H+ + NADPH + O2 => 13-hydroxy-gamma-tocopherol + H2O + NADP+  (cytosol)
   Genes: CYP4F11 or CYP4F22 or CYP4F2 or CYP4F8 or CYP4F3
   Evidence: PMID 11997390
   Rhea 45113, 45112; MetaNetX MNXR103661

23. MAR06466, EC 1.14.13.30
   13-hydroxy-gamma-tocopherol + H+ + 2 NADPH + 2 O2 => 13-carboxy-gamma-tocopherol + 3 H2O + 2 NADP+  (cytosol)
   Genes: CYP4F11 or CYP4F22 or CYP4F2 or CYP4F8 or CYP4F3
   Evidence: PMID 11997390
   MetaNetX MNXR103666

24. RE3636C, EC 1.3.3.6
   gamma-tocopheroxyl-radical + H2O => 8alpha-hydroxy-gamma-tocopherone + H+  (cytosol)
   Evidence: PMID 10385606, 11722951, 9789014
   MetaNetX MNXR103991 Closed in the default model.

25. MAR06457
   8alpha-hydroxy-gamma-tocopherone => gamma-tocopheroxyl-radical + hydroxide  (cytosol)
   Evidence: PMID 10385606, 9789014, 11722951
   MetaNetX MNXR103991 Closed in the default model.

26. MAR06465, EC 1.14.13.30
   gamma-tocopherol + H+ + NADPH + O2 => 13-hydroxy-gamma-tocopherol + H2O + NADP+  (endoplasmic reticulum)
   Genes: CYP4F11 or CYP4F22 or CYP4F2 or CYP4F8 or CYP4F3
   Evidence: PMID 11997390
   Rhea 45113, 45112; MetaNetX MNXR103661 Closed in the default model.

27. MAR06467, EC 1.14.13.30
   13-hydroxy-gamma-tocopherol + H+ + 2 NADPH + 2 O2 => 13-carboxy-gamma-tocopherol + 3 H2O + 2 NADP+  (endoplasmic reticulum)
   Genes: CYP4F11 or CYP4F22 or CYP4F2 or CYP4F8 or CYP4F3
   Evidence: PMID 11997390
   MetaNetX MNXR103666 Closed in the default model.

28. MAR06470
   13-carboxy-gamma-tocopherol + ATP + CoA + 2 H2O + NAD+ + O2 => 11-carboxy-gamma-chromanol + AMP + 2 H+ + H2O2 + NADH + PPi + propanoyl-CoA  (mitochondria)

29. MAR06471, EC 1.1.1.35, 1.3.3.6, 2.3.1.154, 2.3.1.16, 3.1.2.2, 4.2.1.17, 5.1.99.4, 6.2.1.-
   11-carboxy-gamma-chromanol + ATP + CoA + 2 H2O + NAD+ + O2 => 9-carboxy-gamma-chromanol + acetyl-CoA + AMP + 2 H+ + H2O2 + NADH + PPi  (mitochondria)
   Genes: ACAA1 or HSD17B10 or HADHA or ACOX3 or ACOT7 or ACOT8 or ACOT2 or ECHS1 or SLC27A1 or HSD17B4 or BAAT or HADHB or HADH or SLC27A2 or SLC27A3 or AASDH or ACOX1 or ACSF2 or SLC27A4 or ACAA2 or ACSF3 or ACOT4 or ACOT1 or AMACR

30. MAR06472, EC 1.1.1.35, 1.3.3.6, 2.3.1.154, 2.3.1.16, 3.1.2.2, 4.2.1.17, 5.1.99.4, 6.2.1.-
   9-carboxy-gamma-chromanol + ATP + CoA + 2 H2O + NAD+ + O2 => 7-carboxy-gamma-chromanol + AMP + 2 H+ + H2O2 + NADH + PPi + propanoyl-CoA  (mitochondria)
   Genes: ACAA1 or HSD17B10 or HADHA or ACOX3 or ACOT7 or ACOT8 or ACOT2 or ECHS1 or SLC27A1 or HSD17B4 or BAAT or HADHB or HADH or SLC27A2 or SLC27A3 or AASDH or ACOX1 or ACSF2 or SLC27A4 or ACAA2 or ACSF3 or ACOT4 or ACOT1 or AMACR

31. MAR06473, EC 1.1.1.35, 1.3.3.6, 2.3.1.154, 2.3.1.16, 3.1.2.2, 4.2.1.17, 5.1.99.4, 6.2.1.-
   7-carboxy-gamma-chromanol + ATP + CoA + 2 H2O + NAD+ + O2 => 5-carboxy-gamma-chromanol + acetyl-CoA + AMP + 2 H+ + H2O2 + NADH + PPi  (mitochondria)
   Genes: ACAA1 or HSD17B10 or HADHA or ACOX3 or ACOT7 or ACOT8 or ACOT2 or ECHS1 or SLC27A1 or HSD17B4 or BAAT or HADHB or HADH or SLC27A2 or SLC27A3 or AASDH or ACOX1 or ACSF2 or SLC27A4 or ACAA2 or ACSF3 or ACOT4 or ACOT1 or AMACR

32. MAR06476, EC 1.14.13.30
   alpha-tocopherol + H+ + NADPH + O2 => 13-hydroxy-alpha-tocopherol + H2O + NADP+  (cytosol)
   Genes: CYP4F11 or CYP4F22 or CYP4F2 or CYP4F8 or CYP4F3
   Evidence: PMID 11997390
   MetaNetX MNXR103665

33. MAR06478, EC 1.14.13.30
   13-hydroxy-alpha-tocopherol + H+ + 2 NADPH + 2 O2 => 13-carboxy-alpha-tocopherol + 3 H2O + 2 NADP+  (cytosol)
   Genes: CYP4F11 or CYP4F22 or CYP4F2 or CYP4F8 or CYP4F3
   Evidence: PMID 11997390
   MetaNetX MNXR103662

34. MAR06500
   alpha-tocopheryl hydroquinone [cytosol] + ubiquinone [mitochondria] => alpha-tocopheryl quinone [cytosol] + ubiquinol [mitochondria]
   Evidence: PMID 9223282, 9223282
   MetaNetX MNXR103652 Closed in the default model.

35. MAR06477, EC 1.14.13.30
   alpha-tocopherol + H+ + NADPH + O2 => 13-hydroxy-alpha-tocopherol + H2O + NADP+  (endoplasmic reticulum)
   Genes: CYP4F11 or CYP4F22 or CYP4F2 or CYP4F8 or CYP4F3
   Evidence: PMID 11997390
   MetaNetX MNXR103665 Closed in the default model.

36. MAR06479, EC 1.14.13.30
   13-hydroxy-alpha-tocopherol + H+ + 2 NADPH + 2 O2 => 13-carboxy-alpha-tocopherol + 3 H2O + 2 NADP+  (endoplasmic reticulum)
   Genes: CYP4F11 or CYP4F22 or CYP4F2 or CYP4F8 or CYP4F3
   Evidence: PMID 11997390
   MetaNetX MNXR103662 Closed in the default model.

37. MAR06482
   13-carboxy-alpha-tocopherol + ATP + CoA + 2 H2O + NAD+ + O2 => 11-carboxy-alpha-chromanol + AMP + 2 H+ + H2O2 + NADH + PPi + propanoyl-CoA  (mitochondria)

38. MAR06484, EC 1.1.1.35, 1.3.3.6, 2.3.1.154, 2.3.1.16, 3.1.2.2, 4.2.1.17, 5.1.99.4, 6.2.1.-
   11-carboxy-alpha-chromanol + ATP + CoA + 2 H2O + NAD+ + O2 => 9-carboxy-alpha-chromanol + acetyl-CoA + AMP + 2 H+ + H2O2 + NADH + PPi  (mitochondria)
   Genes: ACAA1 or HSD17B10 or HADHA or ACOX3 or ACOT7 or ACOT8 or ACOT2 or ECHS1 or SLC27A1 or HSD17B4 or BAAT or HADHB or HADH or SLC27A2 or SLC27A3 or AASDH or ACOX1 or ACSF2 or SLC27A4 or ACAA2 or ACSF3 or ACOT4 or ACOT1 or AMACR

39. MAR06486, EC 1.1.1.35, 1.3.3.6, 2.3.1.154, 2.3.1.16, 3.1.2.2, 4.2.1.17, 5.1.99.4, 6.2.1.-
   9-carboxy-alpha-chromanol + ATP + CoA + 2 H2O + NAD+ + O2 => 7-carboxy-alpha-chromanol + AMP + 2 H+ + H2O2 + NADH + PPi + propanoyl-CoA  (mitochondria)
   Genes: ACAA1 or HSD17B10 or HADHA or ACOX3 or ACOT7 or ACOT8 or ACOT2 or ECHS1 or SLC27A1 or HSD17B4 or BAAT or HADHB or HADH or SLC27A2 or SLC27A3 or AASDH or ACOX1 or ACSF2 or SLC27A4 or ACAA2 or ACSF3 or ACOT4 or ACOT1 or AMACR

40. MAR06488
   7-carboxy-alpha-chromanol + ATP + CoA + 2 H2O + NAD+ + O2 => 5-carboxy-alpha-chromanol + acetyl-CoA + AMP + 2 H+ + H2O2 + NADH + PPi  (mitochondria)

41. RE2327C, EC 1.14.99.10
   alpha-tocopheryl hydroquinone + ubiquinone => alpha-tocopheryl quinone + ubiquinol  (cytosol)
   Evidence: PMID 9223282
   MetaNetX MNXR103652 Closed in the default model.

42. MAR06490, EC 2.4.1.17
   gamma-carboxyethyl-hydroxychroman + UDP-glucuronate => gamma-CEHC-glucuronide + UDP  (cytosol)
   Genes: UGT2B10 or UGT2A3 or UGT2B28 or UGT3A1 or UGT2B4 or UGT1A6 or UGT3A2 or UGT2B7 or UGT2A1 or UGT2B15 or UGT2B17 or UGT2B11 or UGT1A5 or UGT1A9 or UGT1A1 or UGT1A8 or UGT1A10 or UGT1A3 or UGT1A7 or UGT1A4
   Evidence: PMID 10191290 Closed in the default model.

43. MAR06492, EC 3.2.1.31
   gamma-CEHC-glucuronide + H2O <=> gamma-carboxyethyl-hydroxychroman + glucuronate + H+  (cytosol)
   Genes: KL or GUSB
   Evidence: PMID 10191290, 10191290

44. MAR06495, EC 2.4.1.17
   3-carboxy-alpha-chromanol + UDP-glucuronate => alpha-CEHC-glucuronide + UDP  (cytosol)
   Genes: UGT2B10 or UGT2A3 or UGT2B28 or UGT3A1 or UGT2B4 or UGT1A6 or UGT3A2 or UGT2B7 or UGT2A1 or UGT2B15 or UGT2B17 or UGT2B11 or UGT1A5 or UGT1A9 or UGT1A1 or UGT1A8 or UGT1A10 or UGT1A3 or UGT1A7 or UGT1A4
   Evidence: PMID 10191290 Closed in the default model.

45. MAR06496, EC 3.2.1.31
   alpha-CEHC-glucuronide + H2O => 3-carboxy-alpha-chromanol + glucuronate + H+  (cytosol)
   Genes: KL or GUSB
   Evidence: PMID 10191290, 11818531, 11087858, 10690708 Closed in the default model.